C_comes_ATCC27758 (cumbof/muODE): biotin-carboxyl carrier protein assembly
Organism: an organism or community that the file does not name
3 reactions and 3 genes.

- Acetyl-CoA + carboxybiotin -> Malonyl-CoA + BIOT in the cytosol. Acetyl-CoA carbon-dioxide ligase (EC 2.1.3.15), encoded by NZ_DS499546_1_48 and NZ_DS499546_1_49.
- ATP + H2CO3 + Holo-[carboxylase] -> H+ + ADP + Phosphate + Carboxybiotin-carboxyl-carrier protein in the cytosol. biotin-carboxyl-carrier-protein:carbon-dioxide ligase (ADP-forming) (EC 6.3.4.14), encoded by NZ_DS499546_1_47.
- Acetyl-CoA + Carboxybiotin-carboxyl-carrier protein -> Malonyl-CoA + Holo-[carboxylase] in the cytosol. Acetyl-CoA:carbon-dioxide ligase (ADP-forming) (EC 2.1.3.15), encoded by NZ_DS499546_1_48 and NZ_DS499546_1_49.